Anaplerotic Reactions in an organism or community that the file does not name
Subsystem of P3_H5 (Mvgnu/glyclact), a genome-scale metabolic model of an organism or community that the file does not name. It holds 8 reactions and 10 genes.
The model file names no subsystems; reactions are grouped by the subsystem or pathway that their identifiers have in BiGG, VMH, KEGG or MetaCyc, so a group may be only a fragment of its pathway.

- Isocitrate -> Glyoxylate + Succinate in the cytosol. Isocitrate lyase (EC 4.1.3.1), encoded by GLKHGKOO_03838.
- Acetyl-CoA + Glyoxylate + H2O -> CoA + H+ + L-Malate in the cytosol. Malate synthase (EC 2.3.3.9), encoded by GLKHGKOO_03839.
- L-Malate + NAD+ -> CO2 + NADH + Pyruvate in the cytosol. Malic enzyme (NAD) (EC 1.1.1.38, 1.1.1.39), encoded by GLKHGKOO_01857.
- L-Malate + NADP+ -> CO2 + NADPH + Pyruvate in the cytosol. Malic enzyme (NADP) (EC 1.1.1.40), encoded by GLKHGKOO_03528.
- H2O + Diphosphate -> H+ + 2 Phosphate in the cytosol. Inorganic diphosphatase (EC 3.6.1.1), encoded by GLKHGKOO_00534 or GLKHGKOO_01859 or GLKHGKOO_02779 or GLKHGKOO_03495.
- H2O + Inorganic triphosphate -> H+ + Phosphate + Diphosphate in the cytosol. Inorganic triphosphatase (EC 3.6.1.25), encoded by GLKHGKOO_00534 or GLKHGKOO_03495.
- CO2 + H2O + Phosphoenolpyruvate -> H+ + Oxaloacetate + Phosphate in the cytosol. Phosphoenolpyruvate carboxylase (EC 4.1.1.31), encoded by GLKHGKOO_03565.
- ATP + Oxaloacetate -> ADP + CO2 + Phosphoenolpyruvate in the cytosol. Phosphoenolpyruvate carboxykinase (EC 4.1.1.49), encoded by GLKHGKOO_03169.

Genes: GLKHGKOO_03838, GLKHGKOO_03839, GLKHGKOO_01857, GLKHGKOO_03528, GLKHGKOO_00534, GLKHGKOO_01859, GLKHGKOO_02779, GLKHGKOO_03495, GLKHGKOO_03565, GLKHGKOO_03169